Histidine metabolism in an organism or community that the file does not name
Subsystem of Unconfirmed_Organism:_Genus_species_SEED_model (diCenzo-GC/M14_genome_analyses), a genome-scale metabolic model of an organism or community that the file does not name. It holds 20 reactions and 67 genes.
The model file names no subsystems; reactions are grouped by the subsystem or pathway that their identifiers have in BiGG, VMH, KEGG or MetaCyc, so a group may be only a fragment of its pathway.

1. 5-Amino-2-oxopentanoate:2-oxoglutarate aminotransferase, EC 2.6.1.9
   2-Oxoglutarate + L-histidinol-phosphate ⇌ L-Glutamate + imidazole acetol-phosphate  (cytosol_0)
   Genes: (CDS_1365 or BLJAPNOD_01394 or CDS_2457 or CDS_698 or CDS_3504 or BLJAPNOD_00709) and BLJAPNOD_01394

2. N-Formyl-L-glutamate amidohydrolase, EC 3.5.1.68
   H2O + N-Formyl-L-glutamate ⇌ L-Glutamate + Formate  (cytosol_0)
   Genes: BLJAPNOD_01193 or BLJAPNOD_04777 or BLJAPNOD_02492

3. N-Formimino-L-glutamate formiminohydrolase, EC 3.5.3.8
   L-Glutamate + Formamide → H2O + N-Formimino-L-glutamate  (cytosol_0)
   Genes: BLJAPNOD_00654

4. N-Formimino-L-glutamate iminohydrolase, EC 3.5.3.13
   H2O + N-Formimino-L-glutamate ⇌ NH3 + N-Formyl-L-glutamate  (cytosol_0)
   Genes: BLJAPNOD_01351 or CDS_1587

5. 5-Formiminotetrahydrofolate:L-glutamate N-formiminotransferase, EC 2.1.2.5
   L-Glutamate + 5-Formiminotetrahydrofolate ⇌ Tetrahydrofolate + N-Formimino-L-glutamate  (cytosol_0)
   Genes: CDS_186 or BLJAPNOD_00192

6. N-Formyl-L-aspartate amidohydrolase, EC 3.5.1.15, 3.5.1.8
   H2O + N-Formyl-L-aspartate ⇌ L-Aspartate + Formate  (cytosol_0)
   Genes: BLJAPNOD_00037

7. 1 5 phospho D ribosyl ATP diphosphate phospho alpha D ribosyl transferase, EC 2.4.2.17
   ATP + PRPP → PPi + H+ + Phosphoribosyl-ATP  (cytosol_0)
   Genes: (BLJAPNOD_03918 or CDS_3846) or ((BLJAPNOD_03919 or CDS_3847) and unknown gene)

8. Phosphoribosyl-ATP pyrophosphohydrolase, EC 3.6.1.31
   H2O + Phosphoribosyl-ATP → PPi + 2 H+ + Phosphoribosyl-AMP  (cytosol_0)
   Genes: (BLJAPNOD_00580 or CDS_569) and (BLJAPNOD_03157 or CDS_3101)

9. 1-(5-phospho-D-ribosyl)-AMP 1,6-hydrolase, EC 3.5.4.19
   H2O + Phosphoribosyl-AMP ⇌ phosphoribosylformiminoaicar-phosphate  (cytosol_0)
   Genes: ((CDS_3101 or BLJAPNOD_03157) and (BLJAPNOD_00580 or CDS_569)) or BLJAPNOD_05793

10. N 5 Phospho D ribosylformimino 5 amino 1 5 phospho D ribosyl 4 imidazolecarboxamide ketol isomerase, EC 5.3.1.16
   H+ + phosphoribosylformiminoaicar-phosphate ⇌ phosphoribulosylformimino-AICAR-phosphate  (cytosol_0)
   Genes: BLJAPNOD_00578 or CDS_567

11. Imidazole-glycerol-3-phosphate synthase, EC 2.4.2.-, 4.1.3.-, 4.3.2.10
   L-Glutamine + phosphoribulosylformimino-AICAR-phosphate → L-Glutamate + 2 H+ + D-erythro-imidazol-glycerol-phosphate + AICAR  (cytosol_0)
   Genes: BLJAPNOD_00579 and BLJAPNOD_00577

12. D-erythro-1-(Imidazol-4-yl)glycerol 3-phosphate hydro-lyase, EC 4.2.1.19
   D-erythro-imidazol-glycerol-phosphate → H2O + imidazole acetol-phosphate  (cytosol_0)
   Genes: BLJAPNOD_00575

13. L-Histidinol-phosphate phosphohydrolase, EC 3.1.3.15
   H2O + L-histidinol-phosphate → Phosphate + L-Histidinol  (cytosol_0)
   Genes: (BLJAPNOD_01475 or BLJAPNOD_01195 or BLJAPNOD_04198) or (CDS_4124 or CDS_3827 or CDS_1445 or CDS_1169)

14. L-Histidinol:NAD+ oxidoreductase, EC 1.1.1.23
   NAD + L-Histidinol ⇌ NADH + H+ + L-Histidinal  (cytosol_0)
   Genes: (CDS_29 or BLJAPNOD_00030) or (BLJAPNOD_00030 or CDS_29)

15. L-Histidinal:NAD+ oxidoreductase, EC 1.1.1.23
   H2O + NAD + L-Histidinal → NADH + 2 H+ + L-Histidine  (cytosol_0)
   Genes: (BLJAPNOD_00030 or CDS_29) or (BLJAPNOD_00030 or CDS_29)

16. L histidine ammonia lyase urocanate forming, EC 4.3.1.3
   L-Histidine → NH3 + Urocanate  (cytosol_0)
   Genes: CDS_4702 or BLJAPNOD_01347 or BLJAPNOD_04778 or CDS_1973 or CDS_1318

17. 4,5-Dihydro-4-oxo-5-imidazolepropanoate hydro-lyase, EC 4.2.1.49
   H+ + 4-Imidazolone-5-propanoate ⇌ H2O + Urocanate  (cytosol_0)
   Genes: BLJAPNOD_02013 or CDS_1978 or BLJAPNOD_04776 or CDS_4700

18. beta-Alanyl-N(pai)-methyl-L-histidine hydrolase, EC 3.4.13.20, 3.4.13.5
   H2O + Anserine ⇌ beta-Alanine + 1-Methylhistidine  (cytosol_0)
   Genes: BLJAPNOD_02349

19. 4-imidazolone-5-propanoate amidohydrolase, EC 3.5.2.7
   H2O + H+ + 4-Imidazolone-5-propanoate → N-Formimino-L-glutamate  (cytosol_0)
   Genes: (BLJAPNOD_04779 or CDS_4703 or CDS_2308) or (BLJAPNOD_00957 or CDS_939)

20. Imidazole acetaldehyde:NAD+ oxidoreductase, EC 1.2.1.3
   H2O + NAD + Imidazole acetaldehyde → NADH + 2 H+ + 4-Imidazoleacetate  (cytosol_0)
   Genes: BLJAPNOD_06958 or BLJAPNOD_04732 or BLJAPNOD_01004 or BLJAPNOD_01502 or BLJAPNOD_06151 or BLJAPNOD_05671 or BLJAPNOD_06325 or BLJAPNOD_05963 or BLJAPNOD_02047 or BLJAPNOD_01612 or BLJAPNOD_04140 or BLJAPNOD_01875 or BLJAPNOD_01465 or BLJAPNOD_00922

Genes: CDS_1365, BLJAPNOD_01394, CDS_2457, CDS_698, CDS_3504, BLJAPNOD_00709, CDS_4702, BLJAPNOD_01347, BLJAPNOD_04778, CDS_1973, CDS_1318, BLJAPNOD_01351, CDS_1587, BLJAPNOD_03918, CDS_3846, BLJAPNOD_03919, CDS_3847, BLJAPNOD_01475, BLJAPNOD_01195, BLJAPNOD_04198, CDS_4124, CDS_3827, CDS_1445, CDS_1169, CDS_29, BLJAPNOD_00030, BLJAPNOD_01193, BLJAPNOD_04777, BLJAPNOD_02492, CDS_3101, BLJAPNOD_03157, BLJAPNOD_00580, CDS_569, BLJAPNOD_05793, BLJAPNOD_02349, BLJAPNOD_00578, CDS_567, BLJAPNOD_04779, CDS_4703, CDS_2308, BLJAPNOD_00957, CDS_939, BLJAPNOD_00037, BLJAPNOD_00579, BLJAPNOD_00577, BLJAPNOD_06958, BLJAPNOD_04732, BLJAPNOD_01004, BLJAPNOD_01502, BLJAPNOD_06151, BLJAPNOD_05671, BLJAPNOD_06325, BLJAPNOD_05963, BLJAPNOD_02047, BLJAPNOD_01612, BLJAPNOD_04140, BLJAPNOD_01875, BLJAPNOD_01465, BLJAPNOD_00922, BLJAPNOD_00654, BLJAPNOD_02013, CDS_1978, BLJAPNOD_04776, CDS_4700, BLJAPNOD_00575, CDS_186, BLJAPNOD_00192